One subsystem of KBase model GCF_000297055.2, a genome-scale metabolic model of Sulfuricella denitrificans skB26: 10 reactions and 8 genes.
The model file names no subsystems; reactions are grouped by the subsystem or pathway that their identifiers have in BiGG, VMH, KEGG or MetaCyc, so a group may be only a fragment of its pathway.

- ATP + CoA + Succinate <=> ADP + Phosphate + Succinyl-CoA in the cytosol. Succinate:CoA ligase (ADP-forming) (EC 6.2.1.5), encoded by SCD_RS09150 and SCD_RS09145.
- Succinyl-CoA + Dihydrolipoamide <=> CoA + S-Succinyldihydrolipoamide in the cytosol. succinyl-CoA:enzyme N6-(dihydrolipoyl)lysine S-succinyltransferase (EC 2.3.1.61), encoded by SCD_RS07435.
- Lipoamide + 3-Carboxy-1-hydroxypropyl-ThPP <=> TPP + S-Succinyldihydrolipoamide in the cytosol. 3-Carboxy-1-hydroxypropyl-ThPP:lipoamde (EC 1.2.4.2), encoded by SCD_RS07430.
- 2-Oxoglutarate + TPP + H+ => CO2 + 3-Carboxy-1-hydroxypropyl-ThPP in the cytosol. 2-Oxoglutarate:Thiamin diphosphate 2-oxidoreductase(decarboxylating (EC 1.2.4.2), encoded by SCD_RS07430.
- L-Malate <=> H2O + Fumarate in the cytosol. (S)-malate hydro-lyase (fumarate-forming) (EC 4.2.1.2), encoded by SCD_RS08595.
- NADP + Isocitrate <=> NADPH + H+ + Oxalosuccinate in the cytosol. Isocitrate:NADP+ oxidoreductase (decarboxylating) (EC 1.1.1.42), encoded by SCD_RS03425.
- H+ + Oxalosuccinate => CO2 + 2-Oxoglutarate in the cytosol. oxalosuccinate carboxy-lyase (2-oxoglutarate-forming) (EC 1.1.1.42, 4.1.1.-), encoded by SCD_RS03425.
- Isocitrate <=> H2O + cis-Aconitate in the cytosol. isocitrate hydro-lyase (cis-aconitate-forming) (EC 4.2.1.3), encoded by SCD_RS03910.
- Citrate <=> H2O + cis-Aconitate in the cytosol. citrate hydro-lyase (cis-aconitate-forming) (EC 4.2.1.3, 4.2.1.4), encoded by SCD_RS03910.
- H2O + Acetyl-CoA + Oxaloacetate => CoA + H+ + Citrate in the cytosol. acetyl-CoA:oxaloacetate C-acetyltransferase (thioester-hydrolysing) (EC 2.3.3.1, 2.3.3.16, 2.3.3.3), encoded by SCD_RS07425.

Subsystem: Citrate cycle (TCA cycle)